One subsystem of AGORA2 Streptococcus mutans SA41, a genome-scale metabolic model of Streptococcus mutans SA41, version 2.01: 6 reactions and 10 genes.

reaction | equation | compartment | EC | gene rule | PMID
Ferroxidase | 4 Fe2+ + 4 proton + O2 -> 4 Fe3+ + 2 Water | cytosol | 1.16.3.1 | SMU104_RS02505 | -
GTP diphosphokinase | ATP + GTP -> AMP + Guanosine 3-diphosphate 5-triphosphate + proton | cytosol | 2.7.6.5 | SMU104_RS06870 or (yjbM or SMU104_RS06430 or SMU104_RS08265) | -
5-Nucleotidase (dTMP) | Water + NMN -> hydrogenphosphate + N-Ribosylnicotinamide | cytosol | 3.1.3.35, 3.1.3.5, 3.1.3.89 | SMU104_RS01265 | -
Riboflavin Kinase | ATP + Riboflavin -> ADP + FMN + proton | cytosol | 2.7.1.26 | 857103.3.328_17_19.peg | -
FMN Adenylyltransferase | ATP + FMN + proton -> Flavin adenine dinucleotide oxidized + Diphosphate | cytosol | 2.7.7.2 | 857103.3.328_17_19.peg | -
FMN reductase | FMN + proton + Nicotinamide adenine dinucleotide - reduced -> Reduced FMN + Nicotinamide adenine dinucleotide | cytosol | 1.5.1.29 | I6L88_RS03975 or I6L88_RS09460 or I6L88_RS03970 | -

Subsystem: Vitamin B2 metabolism